One subsystem of EMBL GEMs Bacteroides neonati MS4, a genome-scale metabolic model of Bacteroides neonati MS4: 20 reactions and 12 genes.
The model file names no subsystems; reactions are grouped by the subsystem or pathway that their identifiers have in BiGG, VMH, KEGG or MetaCyc, so a group may be only a fragment of its pathway.

reaction | equation | compartment | EC | gene rule | PMID
Calcium / sodium antiporter (1:1) | Calcium [cytosol] + Sodium [periplasm] ⇌ Sodium [cytosol] + Calcium [periplasm] | several | - | WP_042366466.1 | -
Chloride transport out via proton antiport (2:1) (periplasm) | H+ [cytosol] + 2 Chloride [periplasm] → 2 Chloride [cytosol] + H+ [periplasm] | several | - | WP_042370961.1 or WP_042372007.1 | -
Cobalt (Co+2) transport out via proton antiport (periplasm) | Co2+ [cytosol] + H+ [periplasm] → H+ [cytosol] + Co2+ [periplasm] | several | - | WP_042370062.1 | -
Copper transport in via permease (no H+) | Cu2+ [periplasm] → Cu2+ [cytosol] | several | - | - | -
Fe-enterobactin transport via ABC system (periplasm) | ATP [cytosol] + H2O [cytosol] + Fe-enterobactin [periplasm] → ADP [cytosol] + Fe-enterobactin [cytosol] + H+ [cytosol] + Phosphate [cytosol] | several | 3.6.3.34 | - | -
Fe-enterobactin reduction (Fe(III)-unloading) | FADH2 + 2 Fe-enterobactin → 2 Enterochelin + FAD + 2 Fe2+ + 2 H+ | cytosol | - | - | -
Iron (Fe+2) transport out via proton antiport (periplasm) | Fe2+ [cytosol] + H+ [periplasm] → H+ [cytosol] + Fe2+ [periplasm] | several | - | WP_042370062.1 | -
Enterochelin transport (secretion periplasm) | Enterochelin [periplasm] + H+ [periplasm] → H+ [cytosol] + Enterochelin [extracellular space] | several | - | WP_042373534.1 | -
Manganese (Mn+2) transport out via proton antiport (periplasm) | Mn2+ [cytosol] + H+ [periplasm] → H+ [cytosol] + Mn2+ [periplasm] | several | - | WP_042370062.1 | -
Sodium transport out via proton antiport (cytoplasm to periplasm) | Sodium [cytosol] + H+ [periplasm] → H+ [cytosol] + Sodium [periplasm] | several | - | WP_042370659.1 or WP_042372858.1 | -
Ammonia reversible transport (periplasm) | Ammonium [periplasm] ⇌ Ammonium [cytosol] | several | - | none (spontaneous) | -
Nickle (Ni+2) transport out via proton antiport (periplasm) | Nickel [cytosol] + H+ [periplasm] → H+ [cytosol] + Nickel [periplasm] | several | - | WP_042370062.1 | -
Phosphate reversible transport via symport (periplasm) | H+ [periplasm] + Phosphate [periplasm] ⇌ H+ [cytosol] + Phosphate [cytosol] | several | - | WP_042370884.1 | -
Sulfate transport in via proton symport (periplasm to cytoplasm) | H+ [periplasm] + Sulfate [periplasm] → H+ [cytosol] + Sulfate [cytosol] | several | - | - | -
Zinc (Zn+2) ABC transporter, efflux (periplasm) | ATP [cytosol] + H2O [cytosol] + Zinc [cytosol] → ADP [cytosol] + H+ [cytosol] + Phosphate [cytosol] + Zinc [periplasm] | several | 3.6.3.5 | WP_042371946.1 | -
Zinc (Zn+2) transport out via proton antiport (periplasm) | Zinc [cytosol] + H+ [periplasm] → H+ [cytosol] + Zinc [periplasm] | several | - | WP_042370062.1 | -
Cadmium (Cd+2) transport out via proton antiport (periplasm) | Cadmium [cytosol] + H+ [periplasm] → H+ [cytosol] + Cadmium [periplasm] | several | - | WP_042370062.1 | -
Cadmium (+2) transport in via permease (no H+) | Cadmium [periplasm] → Cadmium [cytosol] | several | - | - | -
Potassium transport in via proton symport (periplasm) | H+ [periplasm] + Potassium [periplasm] → H+ [cytosol] + Potassium [cytosol] | several | - | WP_042368663.1 or WP_042369227.1 | -
Potassium transport out via proton antiport (periplasm) | Potassium [cytosol] + H+ [periplasm] → H+ [cytosol] + Potassium [periplasm] | several | - | WP_042368122.1 | -

Genes: WP_042366466.1, WP_042370062.1, WP_042370961.1, WP_042372007.1, WP_042373534.1, WP_042368663.1, WP_042369227.1, WP_042368122.1, WP_042370659.1, WP_042372858.1, WP_042370884.1, WP_042371946.1

Subsystem: Inorganic Ion Transport and Metabolism